CP050291 (sDiegoMart/coralme): Exchange and demand reactions
Organism: an organism or community that the file does not name
243 reactions.

Boundary reactions, extracellular space, both ways: D-Glucose; H2O; H+; Phosphate; Ammonium; Fe3+; Potassium; Magnesium; Mn2+; Co2+; Zinc; CO2; Cu2+; O2; Fe2+; Sulfate; Sodium; Cadmium; Nickel; Nitrogen.

Boundary reactions, extracellular space, closed by default: 2-Phosphoglycolate; 3,4-Dihydroxybenzoate; 3 Hydroxyphenylacetic acid; 3-Methylbutanoic acid; 3-Oxoadipate; 4-Hydroxy-benzyl alcohol; 4-Hydroxybenzoate; Chloride; L-Arabinose; 4-Aminobutanoate; Acetoacetate; Acetaldehyde; N-Acetyl-D-glucosamine; Acetate; Choline; Cis-Aconitate; R Acetoin; Adenosine; Inosine; Adenine; Acetamide; 2-Oxoglutarate; L-Malate; D-Alanine; L-Glutamine; Allantoin; Cys-Gly; Maltose; Maltotriose; Ornithine; Beta-Alanine; Cellobiose; Methanol; Butanesulfonate; Butanesulfonate; Butyrate (n-C4:0); Benzoate; Calcium; 1,5-Diaminopentane; Choline sulfate; Citrate; Succinate; Formate; P-Cresol; L-Carnitine; Cu+; Cyanate; Deoxyadenosine; Decanoate (n-C10:0); Dodecanoate (n-C12:0); 2-Dehydro-3-deoxy-D-gluconate; D-Lactate; Dimethyl sulfide; Dimethyl sulfoxide; Deoxyribose; D-Serine; D-Galacturonate; Hexadecanoate (n-C16:0); Hexadecenoate (n-C16:1); Octadecanoate (n-C18:0); Octadecenoate (n-C18:1); Tetradecanoate (n-C14:0); Ethanolamine; Ethanesulfonate; Ethanol; H2; Fe(III)dicitrate; Ferric 2,3-dihydroxybenzoylserine; Enterochelin; Fe-enterobactin; D-Fructose; Fumarate; Sn-Glycero-3-phosphocholine; Sn-Glycero-3-phospho-1-inositol; Glycerophosphoserine; D-Galactose; D-Galactonate; D-Galactarate; D-Glucosamine; D-Glucarate; D-Glucuronate; Glycerol 3-phosphate; D-Glyceraldehyde; Glycine betaine; Glycerol 2-phosphate; Glycerol; Guanosine; Guanine; Hydrogen sulfide; Protoheme; Hexanesulfonate; L-Homoserine; Hypoxanthine; Hexanoate (n-C6:0); Taurine; Isocitrate; Indole; Myo-Inositol; Isethionic acid; Lactose; L-Cysteate; L-Lactate; Maltoheptaose; Maltohexaose; Maltopentaose; Maltotetraose; D-Mannose 1-phosphate; D-Mannose; Molybdate; Methanesulfonate; NMN; Nitrite; N Ribosylnicotinamide; Nitrate; Nitric oxide; Uridine; Oxaloacetate; Octanoate (n-C8:0); Orotate; Phenylacetic acid; Phthiocerol dimycocerosate A (Mtb); Propionate (n-C3:0); 1-Propanol; Phenylpropanoate; Phosphonate; L-Prolinylglycine; Putrescine; Pyruvate; Urate; Spermidine; Urea; D-Ribose; Salmochelin-S4-Fe-III; Salmochelin-S4; D-Sorbitol; Shikimate; Sulfite; Sulfoacetate; D-tartrate; Toluene; Trehalose; Thiosulfate; Tetradecenoate (n-C14:1); Vanillin; Vanillate; Xanthine; Xanthosine; D-Xylose; Deoxycytidine; Hg2+.

Boundary reactions, extracellular space, closed by default: Tungstate; Selenite; Selenate; (R)-Pantothenate; Cob(I)alamin; Thymidine; Nicotinate; 4-aminobenzoyl-glutamate.

Boundary reactions, extracellular space, leaves the system: L-Leucine; L-Alanine; Glycine; L-Serine; L-Threonine; L-Arginine; L-Lysine; L-Aspartate; L-Phenylalanine; L-Proline; Cytosine; L-Glutamate; Glycolate; L-Histidine; 4-Hydroxyphenylacetate; L-Isoleucine; L-Methionine; L-Tryptophan; L-Tyrosine; L-Valine; Uracil; L-Cysteine; Thiamin; 5'-Deoxyadenosine; 2-heptyl-3-hydroxy-4-quinolone; 4-Amino-4-deoxy-L-arabinose modified core oligosaccharide lipid A; Core oligosaccharide lipid A; 4-Amino-4-deoxy-L-arabinose modified core oligosaccharide lipid A (G. metallireducens, variant 1); Pseudomonas aeruginosa KDO2-lipidA; Phosphoethanolamine KDO(2)-lipid (A); Cold adapted KDO(2)-lipid (A); KDO(2)-lipid (A); Arsenate; Arsenite; Diphosphate; D-Malate; Deoxyinosine; Deoxyuridine; Cytidine; Deoxyguanosine; Oxalate; reduced pyocyanin; 5-methylphenazine-1-carboxylic acid betaine; reduced phenazine-1-carboxylic acid; Glyoxylate; D-Fructose 6-phosphate; D-Glucose 6-phosphate; D-Glucose 1-phosphate; 2-Oxobutanoate; L-Asparagine; Glycogen; D-Gluconate; DAMP; Malonate; D-Mannitol; Itaconate; N-Acetyl-L-glutamate; Salicylate; (R)-3-Hydroxybutanoate; trans-4-Hydroxy-L-proline; Citraconate; L-alanylglycine; gly-pro-L; gly-glu-L; Sucrose.